One subsystem of Path2Models BMID000000142230, a genome-scale metabolic model of Sinorhizobium meliloti (strain BL225C): 2 reactions and 4 genes.
The model assigns no subsystems; reactions are grouped by the KEGG pathway of their KEGG reaction, so a group may be only a fragment of its pathway. Arrows are two-way because the pipeline did not curate directions.

- H(+) + NADH(2-) + retinal <-> all-trans-retinol + NAD(+) in the intracellular. retinol:NAD+ oxidoreductase (EC 1.1.1.1, 1.1.1.105), encoded by SinmeB_1022 or SinmeB_4493 or SinmeB_5760 or SinmeB_6211.
- H(+) + retinal + NADPH <-> all-trans-retinol + NADP(+) in the intracellular. retinol: NADP+ oxidoreductase (EC 1.1.1.-, 1.1.1.105, 1.1.1.300), encoded by SinmeB_1022 or SinmeB_4493 or SinmeB_5760 or SinmeB_6211.

Subsystem: Retinol metabolism